Valine, leucine and isoleucine degradation in an organism or community that the file does not name
Subsystem of FNEB7-bin-1_model_KBase_model (celawson87/reverseEcology), a genome-scale metabolic model of an organism or community that the file does not name. It holds 7 reactions and 3 genes.
The model file names no subsystems; reactions are grouped by the subsystem or pathway that their identifiers have in BiGG, VMH, KEGG or MetaCyc, so a group may be only a fragment of its pathway.

1. 2 methylpropanoyl CoA enzyme N6 dihydrolipoyllysine S 2 methylpropanoyltransferase, EC 2.3.1.168
   Dihydrolipoamide + Isobutyryl-CoA <=> CoA + S-(2-Methylpropionyl)-dihydrolipoamide  (cytosol_0)
   Genes: FNEB7-bin-1.genome.CDS.1839

2. L-Isoleucine:2-oxoglutarate aminotransferase, EC 2.6.1.42
   2-Oxoglutarate + L-Isoleucine <=> L-Glutamate + 3MOP  (cytosol_0)
   Genes: FNEB7-bin-1.genome.CDS.1667

3. L-Valine:2-oxoglutarate aminotransferase, EC 2.6.1.42, 2.6.1.6
   2-Oxoglutarate + L-Valine <=> L-Glutamate + 3-Methyl-2-oxobutanoate  (cytosol_0)
   Genes: FNEB7-bin-1.genome.CDS.1667

4. L-Leucine:2-oxoglutarate aminotransferase, EC 2.6.1.42, 2.6.1.6, 2.6.1.67
   2-Oxoglutarate + L-Leucine <=> L-Glutamate + 4MOP  (cytosol_0)
   Genes: FNEB7-bin-1.genome.CDS.1667

5. 3 methylbutanoyl CoA enzyme N6 dihydrolipoyllysine S 3 methylbutanoyltransferase, EC 2.3.1.168
   Dihydrolipoamide + Isovaleryl-CoA <=> CoA + S-(3-Methylbutanoyl)-dihydrolipoamide-E  (cytosol_0)
   Genes: FNEB7-bin-1.genome.CDS.1839

6. (2S)-alpha-Leucine 2,3-aminomutase, EC 5.4.3.7
   L-Leucine <=> L-beta-Leucine  (cytosol_0)
   Genes: FNEB7-bin-1.genome.CDS.2070

7. S 2 methylbutanoyl CoA enzyme N6 dihydrolipoyllysine S 2 methylbutanoyltransferase, EC 2.3.1.168
   Dihydrolipoamide + 2-Methylbutyryl-CoA <=> CoA + S-(2-Methylbutanoyl)-dihydrolipoamide-E  (cytosol_0)
   Genes: FNEB7-bin-1.genome.CDS.1839

Genes: FNEB7-bin-1.genome.CDS.1839, FNEB7-bin-1.genome.CDS.1667, FNEB7-bin-1.genome.CDS.2070